A KEGG organism pathway
Organism: Cyanobacterium endosymbiont of Rhopalodia gibberula (Prokaryotes > Bacteria > Cyanobacteriota > unclassified Cyanobacteria)
The steps and any description are KEGG's general ones. This genome's genes are matched to them by orthology.

[Reactions]
- Nitrogen => Ammonia. 16 ATP + Nitrogen + 8 Reduced ferredoxin + 8 H+ + 16 H2O <=> 16 Orthophosphate + 16 ADP + 8 Oxidized ferredoxin + 2 Ammonia + Hydrogen (R05185, EC 1.18.6.1). Catalysed by nitrogenase molybdenum-iron protein alpha chain: nifD (RGRSB_1544); nitrogenase iron protein NifH: nifH (RGRSB_1543); nitrogenase molybdenum-iron protein beta chain: nifK (RGRSB_1545).

Name of this pathway: Nitrogen cycle - Cyanobacterium endosymbiont of Rhopalodia gibberula
KEGG pathway cer01310
Class: Pathway map

[Modules complete in this genome]
- Nitrogen fixation, nitrogen => ammonia (M00175)
